SRR9222460.asm1 (Gibbons-Lab/2021_microbiome_course_data): Cofactor and Prosthetic Group Metabolism
Organism: an organism or community that the file does not name
16 reactions and 16 genes.
The model file names no subsystems; reactions are grouped by the subsystem or pathway that their identifiers have in BiGG, VMH, KEGG or MetaCyc, so a group may be only a fragment of its pathway.

1. 4-(cytidine 5'-diphospho)-2-C-methyl-D-erythritol kinase (CDPMEK_1)
   4-(cytidine 5'-diphospho)-2-C-methyl-D-erythritol + ATP => 2-phospho-4-(cytidine 5'-diphospho)-2-C-methyl-D-erythritol + ADP + H+  (cytosol)
   Genes: k141_135_57

2. GTP cyclohydrolase II (GTPCII_1)
   GTP + 3 H2O => 2 5 Diamino 6 hydroxy 4 5 phosphoribosylamino pyrimidine + Formate + 2 H+ + Diphosphate  (cytosol)
   Genes: k141_96_14

3. ATP:GTP 3'-diphosphotransferase (GTPDPK_1), EC 2.7.6.5
   ATP + GTP => AMP + Guanosine 3'-diphosphate 5'-triphosphate + H+  (cytosol)
   Genes: k141_122_45 or k141_76_12

4. Hydroxymethylpyrimidine kinase (ATP) (HMPK1_1)
   4-Amino-5-hydroxymethyl-2-methylpyrimidine + ATP => 4-Amino-2-methyl-5-phosphomethylpyrimidine + ADP + H+  (cytosol)
   Genes: k141_122_183

5. Nicotinamide ribonucleotide phosphohydrolase (NMNHYD_1)
   H2O + NMN => Phosphate + N Ribosylnicotinamide  (cytosol)
   Genes: k141_122_177

6. Purine-nucleoside phosphorylase (PNP_1)
   Phosphate + N Ribosylnicotinamide <=> Nicotinamide + Alpha-D-Ribose 1-phosphate + H+  (cytosol)
   Genes: k141_106_33

7. Nucleotide phosphatase (NP1_1)
   Nicotinate D-ribonucleoside + Phosphate <=> Nicotinate + Alpha-D-Ribose 1-phosphate + H+  (cytosol)
   Genes: k141_106_33

8. Phosphopantothenate-cysteine ligase (PPNCL2_1)
   D-4'-Phosphopantothenate + CTP + L-Cysteine => N-((R)-4-Phosphopantothenoyl)-L-cysteine + CMP + Diphosphate + H+  (cytosol)
   Genes: k141_68_29

9. Pyridoxal kinase (PYDXK_1)
   ATP + Pyridoxal => ADP + Pyridoxal 5'-phosphate + H+  (cytosol)
   Genes: k141_122_183

10. Riboflavin synthase (RBFSa_1)
   4-(1-D-Ribitylamino)-5-aminouracil + 3,4-dihydroxy-2-butanone 4-phosphate => 6,7-Dimethyl-8-(1-D-ribityl)lumazine + 2 H2O + Phosphate  (cytosol)
   Genes: k141_96_15

11. Staphyloferrin A Mediated Iron Acquisition (SMIA1)
   Fe2+ + Staphyloferrin A <=> Iron bound extracellular staphyloferrin A  (extracellular space)
   Genes: k141_182_80

12. Staphyloferrin B Mediated Iron Acquisition (SMIB1)
   Fe2+ + Staphyloferrin B <=> Iron bound extracellular staphyloferrin B  (extracellular space)
   Genes: k141_182_80

13. Hydrogen peroxide reductase (thioredoxin) (THIORDXi), EC 1.11.1.15, 1.11.1.16
   Hydrogen peroxide + Reduced thioredoxin => 2 H2O + Oxidized thioredoxin  (cytosol)
   Genes: k141_37_32 or k141_76_14 or (k141_171_36 and k141_37_32)

14. Thiazole phosphate synthesis (THZPSN_1)
   ATP + L-Cysteine + 1-deoxy-D-xylulose 5-phosphate + L-Tyrosine => 4-Hydroxy-benzyl alcohol + 4-Methyl-5-(2-phosphoethyl)-thiazole + L-Alanine + AMP + CO2 + H2O + Diphosphate + H+  (cytosol)
   Genes: k141_122_321 or k141_182_74

15. GcvH-L complex ADP ribosylation (GCVHADPr)
   N-Lipoyl gcvh-L protein + NAD+ => N-Lipoyl ADP-ribose gcvh-L protein + Nicotinamide  (cytosol)

16. GcvH-L complex reverse ADP ribosylation (GCVHRADPr)
   N-Lipoyl ADP-ribose gcvh-L protein + H2O => ADPribose + N-Lipoyl gcvh-L protein + H+  (cytosol)
   Genes: k141_41_38

Genes: k141_135_57, k141_41_38, k141_96_14, k141_122_45, k141_76_12, k141_122_183, k141_122_177, k141_106_33, k141_68_29, k141_96_15, k141_182_80, k141_37_32, k141_76_14, k141_171_36, k141_122_321, k141_182_74